Murein Biosynthesis in Methanosarcina acetivorans C2A
Subsystem of OptFlux repository model iMB745, a genome-scale metabolic model of Methanosarcina acetivorans C2A. It holds 1 reaction and 1 gene.
The model file names no subsystems; reactions are grouped by the subsystem or pathway that their identifiers have in BiGG, VMH, KEGG or MetaCyc, so a group may be only a fragment of its pathway.

1. N-Acetylneuraminate pyruvate-lyase (ACNPLYS), EC 2.5.1.56
   acnam + pi ⇌ acmana + h2o + pep  (cytoplasm)
   Genes: MA_RS19625 [MA3767]